AGORA2 Campylobacter coli 1909: NAD metabolism
Organism: Campylobacter coli 1909
12 reactions and 11 genes.

1. NAD Kinase, EC 2.7.1.23
   ATP + NAD+ -> ADP + H+ + NADP+  (cytosol)
   Genes: CCO55_RS01680
   Rhea 18632; KEGG R00104; MetaNetX MNXR101882

2. NAD kinase (dTTP), EC 2.7.1.23
   dTTP + NAD+ -> dTDP + H+ + NADP+  (cytosol)
   Genes: CCO55_RS01680
   MetaNetX MNXR94325

3. nicotinamide-nucleotide adenylyltransferase, EC 2.7.7.1, 2.7.7.18
   ATP + H+ + NMN -> NAD+ + Diphosphate  (cytosol)
   Genes: CCO55_RS07925
   Rhea 21363; KEGG R00137; MetaNetX MNXR95841

4. NMN phosphatase, EC 3.1.3.2
   ADP + H+ + NMN -> ATP + N-Ribosylnicotinamide  (cytosol)
   Genes: CCO55_RS04685
   MetaNetX MNXR4644

5. Purine-Nucleoside Phosphorylase, EC 2.4.2.-, 2.4.2.1
   phosphate + N-Ribosylnicotinamide <-> H+ + Nicotinamide + alpha-D-Ribose 1-phosphate  (cytosol)
   Genes: FOC43_RS07225 [WP_002779357.1]
   KEGG R02294; MetaNetX MNXR103048

6. nicotinamidase, EC 3.5.1.19
   H2O + Nicotinamide -> Nicotinate + Ammonium  (cytosol)
   Genes: CCO55_RS04230
   MetaNetX MNXR83458

7. NAPRTase, EC 2.4.2.11
   H+ + Nicotinate + 5-Phospho-alpha-D-ribose 1-diphosphate -> Nicotinate D-ribonucleotide + Diphosphate  (cytosol)
   Genes: WP_002777808.1 or FOC43_RS06360 [WP_002783644.1] or CCO55_RS06055
   MetaNetX MNXR101910

8. Nicotinate-Nucleotide Adenylyltransferase, EC 2.7.7.1, 2.7.7.18
   ATP + H+ + Nicotinate D-ribonucleotide -> Deamino-NAD+ + Diphosphate  (cytosol)
   Genes: 887295.3.1574_4.peg
   Rhea 22863; KEGG R03005; MetaNetX MNXR101978

9. NAD synthase (nh3), EC 6.3.1.5, 6.3.5.1
   ATP + Deamino-NAD+ + Ammonium -> AMP + H+ + NAD+ + Diphosphate  (cytosol)
   Genes: 887295.3.768.peg
   Rhea 21191; KEGG R00189; MetaNetX MNXR101897

10. NAD Synthase (Glutamine-Hydrolysing), EC 6.3.5.1
   ATP + Deamino-NAD+ + L-glutamine + H2O -> AMP + L-glutamate + H+ + NAD+ + Diphosphate  (cytosol)
   Genes: purS [WP_002776055.1]
   Rhea 24387; KEGG R00257; MetaNetX MNXR97678

11. Nicotinate-nucleotide dimethylbenzimidazole phosphoribosyltransferase, EC 2.4.2.21
   5,6-Dimethylbenzimidazole + Nicotinate D-ribonucleotide -> N1-(5-Phospho-alpha-D-ribosyl)-5,6-dimethylbenzimidazole + H+ + Nicotinate  (cytosol)
   MetaNetX MNXR3837

12. nucleotide phosphatase, EC 2.4.2.1
   H+ + Nicotinate + alpha-D-Ribose 1-phosphate <-> Nicotinate D-ribonucleoside + phosphate  (cytosol)
   Genes: FOC43_RS07225 [WP_002779357.1]
   MetaNetX MNXR3856